One subsystem of AGORA2 Salmonella enterica subsp enterica serovar Enteritidis str CDC 2010K 1565, a genome-scale metabolic model of Salmonella enterica subsp enterica serovar Enteritidis str CDC 2010K 1565, version 2.01: 127 reactions and 8 genes.

1. 10-methyl-trans-undec-2-enoyl-ACPNAD+ oxidoreductase (A-specific), EC 1.3.1.9
   10-methyl-trans-undec-2-enoyl-ACP + H+ + NADH => 10-methyl-undecanoyl-ACP + NAD+  (cytosol)
   Genes: SEEE1565_RS31755
   MetaNetX MNXR27722

2. 10-methyl-undecanoyl-ACPmalonyl-[acyl-carrier-protein] C-acyltransferase (decarboxylating), EC 2.3.1.41
   10-methyl-undecanoyl-ACP + H+ + Malonyl-[acyl-carrier protein] => 12-methyl-3-oxo-tridecanoyl-ACP + acyl carrier protein + CO2  (cytosol)
   Genes: SEEE1565_RS38245 and SEEE1565_RS38225
   MetaNetX MNXR47572

3. 12-methyl-3-oxo-tridecanoyl-ACPNADP+ oxidoreductase, EC 1.1.1.100
   12-methyl-3-oxo-tridecanoyl-ACP + H+ + NADPH <=> 12-methyl-3-hydroxy-tridecanoyl-ACP + NADP+  (cytosol)
   Genes: SEEE1565_RS38235
   MetaNetX MNXR27700

4. Fatty-acyl-ACP synthase (n-C14:0ACP), reversed
   acyl carrier protein + CO2 + H2O + Myristoyl-ACP (n-C14:0ACP) + 2 NADP+ => Dodecanoyl-ACP (n-C12:0ACP) + 3 H+ + Malonyl-[acyl-carrier protein] + 2 NADPH  (cytosol)
   MetaNetX MNXR55397

5. 3-oxoacyl-[acyl-carrier-protein] synthase (n-C14:0), EC 2.3.1.41
   Dodecanoyl-ACP (n-C12:0ACP) + H+ + Malonyl-[acyl-carrier protein] => 3-Oxotetradecanoyl-[acyl-carrier protein] + acyl carrier protein + CO2  (cytosol)
   Genes: (SEEE1565_RS38225 and SEEE1565_RS38245) or SEEE1565_RS28615
   MetaNetX MNXR81382

6. 3-oxoacyl-[acyl-carrier-protein] reductase (n-C14:0), EC 1.1.1.100
   3-Oxotetradecanoyl-[acyl-carrier protein] + H+ + NADPH <=> (R)-3-Hydroxytetradecanoyl-[acyl-carrier protein] + NADP+  (cytosol)
   Genes: SEEE1565_RS38235
   MetaNetX MNXR68185

7. 3-hydroxyacyl-[acyl-carrier-protein] dehydratase (n-C14:0), EC 4.2.1.59
   (R)-3-Hydroxytetradecanoyl-[acyl-carrier protein] => H2O + trans-Tetradec-2-enoyl-[acyl-carrier protein]  (cytosol)
   MetaNetX MNXR68170

8. enoyl-[acyl-carrier-protein] reductase (NADH) (n-C14:0), EC 1.3.1.9
   H+ + NADH + trans-Tetradec-2-enoyl-[acyl-carrier protein] => Myristoyl-ACP (n-C14:0ACP) + NAD+  (cytosol)
   Genes: SEEE1565_RS31755
   MetaNetX MNXR68773

9. 3-oxoacyl-[acyl-carrier-protein] synthase (n-C16:0), EC 2.3.1.41
   H+ + Malonyl-[acyl-carrier protein] + Myristoyl-ACP (n-C14:0ACP) => 3-Oxohexadecanoyl-[acyl-carrier protein] + acyl carrier protein + CO2  (cytosol)
   Genes: (SEEE1565_RS38225 and SEEE1565_RS38245) or SEEE1565_RS28615
   MetaNetX MNXR81383

10. 3-oxoacyl-[acyl-carrier-protein] reductase (n-C16:0), EC 1.1.1.100
   3-Oxohexadecanoyl-[acyl-carrier protein] + H+ + NADPH <=> R-3-hydroxypalmitoyl-[acyl-carrier protein] + NADP+  (cytosol)
   Genes: SEEE1565_RS38235
   MetaNetX MNXR68186

11. 3-hydroxyacyl-[acyl-carrier-protein] dehydratase (n-C16:0), EC 4.2.1.59
   R-3-hydroxypalmitoyl-[acyl-carrier protein] => H2O + trans-Hexadec-2-enoyl-[acyl-carrier protein]  (cytosol)
   MetaNetX MNXR68172

12. enoyl-[acyl-carrier-protein] reductase (NADH) (n-C16:0), EC 1.3.1.9
   H+ + NADH + trans-Hexadec-2-enoyl-[acyl-carrier protein] => NAD+ + Palmitoyl-ACP (n-C16:0ACP)  (cytosol)
   Genes: SEEE1565_RS31755
   MetaNetX MNXR74372

13. 3-oxoacyl-[acyl-carrier-protein] synthase (n-C18:0), EC 2.3.1.41
   H+ + Malonyl-[acyl-carrier protein] + Palmitoyl-ACP (n-C16:0ACP) => 3-Oxooctadecanoyl-[acyl-carrier protein] + acyl carrier protein + CO2  (cytosol)
   Genes: SEEE1565_RS38245 and SEEE1565_RS38225
   MetaNetX MNXR79893

14. 3-oxoacyl-[acyl-carrier-protein] reductase (n-C18:0), EC 1.1.1.100
   3-Oxooctadecanoyl-[acyl-carrier protein] + H+ + NADPH <=> (R)-3-Hydroxyoctadecanoyl-[acyl-carrier protein] + NADP+  (cytosol)
   Genes: SEEE1565_RS38235
   MetaNetX MNXR27735

15. 3-hydroxyacyl-[acyl-carrier-protein] dehydratase (n-C18:0), EC 4.2.1.59
   (R)-3-Hydroxyoctadecanoyl-[acyl-carrier protein] => H2O + trans-octadec-2-enoyl-[acyl-carrier protein]  (cytosol)
   MetaNetX MNXR27736

16. enoyl-[acyl-carrier-protein] reductase (NADH) (n-C18:0), EC 1.3.1.9
   H+ + NADH + trans-octadec-2-enoyl-[acyl-carrier protein] => NAD+ + Octadecanoyl-ACP (n-C18:0ACP)  (cytosol)
   Genes: SEEE1565_RS31755
   MetaNetX MNXR27738

17. 3-oxoacyl-[acyl-carrier-protein] synthase (n-C10:0), EC 2.3.1.41
   H+ + Malonyl-[acyl-carrier protein] + Octanoyl-ACP (n-C8:0ACP) => 3-Oxodecanoyl-[acyl-carrier protein] + acyl carrier protein + CO2  (cytosol)
   Genes: (SEEE1565_RS38245 and SEEE1565_RS38225) or SEEE1565_RS28615
   MetaNetX MNXR81380

18. 3-oxoacyl-[acyl-carrier-protein] reductase (n-C10:0), EC 1.1.1.100
   3-Oxodecanoyl-[acyl-carrier protein] + H+ + NADPH <=> (R)-3-Hydroxydecanoyl-[acyl-carrier protein] + NADP+  (cytosol)
   Genes: SEEE1565_RS38235
   MetaNetX MNXR68183

19. 3-hydroxyacyl-[acyl-carrier-protein] dehydratase (n-C10:0), EC 4.2.1.59
   (R)-3-Hydroxydecanoyl-[acyl-carrier protein] => H2O + trans-Dec-2-enoyl-[acyl-carrier protein]  (cytosol)
   MetaNetX MNXR68167

20. enoyl-[acyl-carrier-protein] reductase (NADH) (n-C10:0), EC 1.3.1.9
   H+ + NADH + trans-Dec-2-enoyl-[acyl-carrier protein] => Decanoyl-ACP (n-C10:0ACP) + NAD+  (cytosol)
   Genes: SEEE1565_RS31755
   MetaNetX MNXR68768

21. 3-oxoacyl-[acyl-carrier-protein] synthase (n-C12:0), EC 2.3.1.41
   Decanoyl-ACP (n-C10:0ACP) + H+ + Malonyl-[acyl-carrier protein] => 3-Oxododecanoyl-[acyl-carrier protein] + acyl carrier protein + CO2  (cytosol)
   Genes: (SEEE1565_RS38245 and SEEE1565_RS38225) or SEEE1565_RS28615
   MetaNetX MNXR81381

22. 3-oxoacyl-[acyl-carrier-protein] reductase (n-C12:0), EC 1.1.1.100
   3-Oxododecanoyl-[acyl-carrier protein] + H+ + NADPH <=> (R)-3-Hydroxydodecanoyl-[acyl-carrier protein] + NADP+  (cytosol)
   Genes: SEEE1565_RS38235
   MetaNetX MNXR68184

23. 3-hydroxyacyl-[acyl-carrier-protein] dehydratase (n-C12:0), EC 4.2.1.59
   (R)-3-Hydroxydodecanoyl-[acyl-carrier protein] => H2O + trans-Dodec-2-enoyl-[acyl-carrier protein]  (cytosol)
   MetaNetX MNXR68168

24. enoyl-[acyl-carrier-protein] reductase (NADH) (n-C12:0), EC 1.3.1.9
   H+ + NADH + trans-Dodec-2-enoyl-[acyl-carrier protein] => Dodecanoyl-ACP (n-C12:0ACP) + NAD+  (cytosol)
   Genes: SEEE1565_RS31755
   MetaNetX MNXR68770

25. 10-methyl-dodecanoyl-ACPmalonyl-[acyl-carrier-protein] C-acyltransferase (decarboxylating), EC 2.3.1.41
   10-methyl-dodecanoyl-ACP + H+ + Malonyl-[acyl-carrier protein] => 12-methyl-3-oxo-tetra-decanoyl-ACP + acyl carrier protein + CO2  (cytosol)
   Genes: SEEE1565_RS38245 and SEEE1565_RS38225
   MetaNetX MNXR47558

26. 12-methyl-3-oxo-tetra-decanoyl-ACPNADP+ oxidoreductase, EC 1.1.1.100
   12-methyl-3-oxo-tetra-decanoyl-ACP + H+ + NADPH <=> 12-methyl-3-hydroxy-tetra-decanoyl-ACP + NADP+  (cytosol)
   Genes: SEEE1565_RS38235
   MetaNetX MNXR27650

27. 12-methyl-3-hydroxy-tetra-decanoyl-ACP hydro-lyase, EC 4.2.1.59
   12-methyl-3-hydroxy-tetra-decanoyl-ACP => 12-methyl-trans-tetra-dec-2-enoyl-ACP + H2O  (cytosol)
   MetaNetX MNXR27651

28. 12-methyl-trans-tetra-dec-2-enoyl-ACPNAD+ oxidoreductase (A-specific), EC 1.3.1.9
   12-methyl-trans-tetra-dec-2-enoyl-ACP + H+ + NADH => 12-methyl-tetra-decanoyl-ACP + NAD+  (cytosol)
   Genes: SEEE1565_RS31755
   MetaNetX MNXR27711

29. 12-methyl-tetra-decanoyl-ACPmalonyl-[acyl-carrier-protein] C-acyltransferase (decarboxylating), EC 2.3.1.41
   12-methyl-tetra-decanoyl-ACP + H+ + Malonyl-[acyl-carrier protein] => 14-methyl-3-oxo-hexa-decanoyl-ACP + acyl carrier protein + CO2  (cytosol)
   Genes: SEEE1565_RS38245 and SEEE1565_RS38225
   MetaNetX MNXR47559

30. 14-methyl-3-oxo-hexa-decanoyl-ACPNADP+ oxidoreductase, EC 1.1.1.100
   14-methyl-3-oxo-hexa-decanoyl-ACP + H+ + NADPH <=> 14-methyl-3-hydroxy-hexa-decanoyl-ACP + NADP+  (cytosol)
   Genes: SEEE1565_RS38235
   MetaNetX MNXR27654

31. 14-methyl-3-hydroxy-hexa-decanoyl-ACP hydro-lyase, EC 4.2.1.59
   14-methyl-3-hydroxy-hexa-decanoyl-ACP => 14-methyl-trans-hexa-dec-2-enoyl-ACP + H2O  (cytosol)
   MetaNetX MNXR27655

32. 14-methyl-trans-hexa-dec-2-enoyl-ACPNAD+ oxidoreductase (A-specific), EC 1.3.1.9
   14-methyl-trans-hexa-dec-2-enoyl-ACP + H+ + NADH => 14-methyl-hexa-decanoyl-ACP + NAD+  (cytosol)
   Genes: SEEE1565_RS31755
   MetaNetX MNXR27712

33. 11-methyl-dodecanoyl-ACPmalonyl-[acyl-carrier-protein] C-acyltransferase (decarboxylating), EC 2.3.1.41
   11-methyl-dodecanoyl-ACP + H+ + Malonyl-[acyl-carrier protein] => 13-methyl-3-oxo-tetra-decanoyl-ACP + acyl carrier protein + CO2  (cytosol)
   Genes: SEEE1565_RS38225 and SEEE1565_RS38245
   MetaNetX MNXR47565

34. 13-methyl-3-oxo-tetra-decanoyl-ACPNADP+ oxidoreductase, EC 1.1.1.100
   13-methyl-3-oxo-tetra-decanoyl-ACP + H+ + NADPH <=> 13-methyl-3-hydroxy-tetra-decanoyl-ACP + NADP+  (cytosol)
   Genes: SEEE1565_RS38235
   MetaNetX MNXR27675

35. 13-methyl-3-hydroxy-tetra-decanoyl-ACP hydro-lyase, EC 4.2.1.59
   13-methyl-3-hydroxy-tetra-decanoyl-ACP => 13-methyl-trans-tetra-dec-2-enoyl-ACP + H2O  (cytosol)
   MetaNetX MNXR27676

36. 13-methyl-trans-tetra-dec-2-enoyl-ACPNAD+ oxidoreductase (A-specific), EC 1.3.1.9
   13-methyl-trans-tetra-dec-2-enoyl-ACP + H+ + NADH => 13-methyl-tetra-decanoyl-ACP + NAD+  (cytosol)
   Genes: SEEE1565_RS31755
   MetaNetX MNXR27717

37. 13-methyl-tetra-decanoyl-ACPmalonyl-[acyl-carrier-protein] C-acyltransferase (decarboxylating), EC 2.3.1.41
   13-methyl-tetra-decanoyl-ACP + H+ + Malonyl-[acyl-carrier protein] => 15-methyl-3-oxo-hexa-decanoyl-ACP + acyl carrier protein + CO2  (cytosol)
   Genes: SEEE1565_RS38225 and SEEE1565_RS38245
   MetaNetX MNXR47566

38. 15-methyl-3-oxo-hexa-decanoyl-ACPNADP+ oxidoreductase, EC 1.1.1.100
   15-methyl-3-oxo-hexa-decanoyl-ACP + H+ + NADPH <=> 15-methyl-3-hydroxy-hexa-decanoyl-ACP + NADP+  (cytosol)
   Genes: SEEE1565_RS38235
   MetaNetX MNXR27679

39. 15-methyl-3-hydroxy-hexa-decanoyl-ACP hydro-lyase, EC 4.2.1.59
   15-methyl-3-hydroxy-hexa-decanoyl-ACP => 15-methyl-trans-hexa-dec-2-enoyl-ACP + H2O  (cytosol)
   MetaNetX MNXR27680

40. 15-methyl-trans-hexa-dec-2-enoyl-ACPNAD+ oxidoreductase (A-specific), EC 1.3.1.9
   15-methyl-trans-hexa-dec-2-enoyl-ACP + H+ + NADH => 15-methyl-hexa-decanoyl-ACP + NAD+  (cytosol)
   Genes: SEEE1565_RS31755
   MetaNetX MNXR27718

41. 12-methyl-tridecanoyl-ACPmalonyl-[acyl-carrier-protein] C-acyltransferase (decarboxylating), EC 2.3.1.41
   12-methyl-tridecanoyl-ACP + H+ + Malonyl-[acyl-carrier protein] => 14-methyl-3-oxo-pentadecanoyl-ACP + acyl carrier protein + CO2  (cytosol)
   Genes: SEEE1565_RS38225 and SEEE1565_RS38245
   MetaNetX MNXR47573

42. 14-methyl-3-oxo-pentadecanoyl-ACPNADP+ oxidoreductase, EC 1.1.1.100
   14-methyl-3-oxo-pentadecanoyl-ACP + H+ + NADPH <=> 14-methyl-3-hydroxy-pentadecanoyl-ACP + NADP+  (cytosol)
   Genes: SEEE1565_RS38235
   MetaNetX MNXR27704

43. 2-methylpropionyl-ACPmalonyl-[acyl-carrier-protein] C-acyltransferase (decarboxylating), EC 2.3.1.41
   2-methylpropionyl-ACP,isobutyryl-ACP + H+ + Malonyl-[acyl-carrier protein] => 4-methyl-3-oxo-pentanoyl-ACP + acyl carrier protein + CO2  (cytosol)
   Genes: SEEE1565_RS38245 and SEEE1565_RS38225
   MetaNetX MNXR47568

44. 4-methyl-3-oxo-pentanoyl-ACPNADP+ oxidoreductase, EC 1.1.1.100
   4-methyl-3-oxo-pentanoyl-ACP + H+ + NADPH <=> 4-methyl-3-hydroxy-pentanoyl-ACP + NADP+  (cytosol)
   Genes: SEEE1565_RS38235
   MetaNetX MNXR27684

45. 3-methylbutanoyl-ACPmalonyl-[acyl-carrier-protein] C-acyltransferase (decarboxylating), EC 2.3.1.41
   3-methylbutanoyl-ACP,isovaleryl-ACP + H+ + Malonyl-[acyl-carrier protein] => 5-methyl-3-oxo-hexanoyl-ACP + acyl carrier protein + CO2  (cytosol)
   Genes: SEEE1565_RS38245 and SEEE1565_RS38225
   MetaNetX MNXR47561

46. 5-methyl-3-oxo-hexanoyl-ACPNADP+ oxidoreductase, EC 1.1.1.100
   5-methyl-3-oxo-hexanoyl-ACP + H+ + NADPH <=> 5-methyl-3-hydroxy-hexanoyl-ACP + NADP+  (cytosol)
   Genes: SEEE1565_RS38235
   MetaNetX MNXR27659

47. 5-methyl-3-hydroxy-hexanoyl-ACP hydro-lyase, EC 4.2.1.59
   5-methyl-3-hydroxy-hexanoyl-ACP => 5-methyl-trans-hex-2-enoyl-ACP + H2O  (cytosol)
   MetaNetX MNXR27660

48. 5-methyl-trans-hex-2-enoyl-ACPNAD+ oxidoreductase (A-specific), EC 1.3.1.9
   5-methyl-trans-hex-2-enoyl-ACP + H+ + NADH => 5-methyl-hexanoyl-ACP + NAD+  (cytosol)
   Genes: SEEE1565_RS31755
   MetaNetX MNXR27713

49. 5-methyl-hexanoyl-ACPmalonyl-[acyl-carrier-protein] C-acyltransferase (decarboxylating), EC 2.3.1.41
   5-methyl-hexanoyl-ACP + H+ + Malonyl-[acyl-carrier protein] => 7-methyl-3-oxo-octanoyl-ACP + acyl carrier protein + CO2  (cytosol)
   Genes: SEEE1565_RS38225 and SEEE1565_RS38245
   MetaNetX MNXR47562

50. 7-methyl-3-oxo-octanoyl-ACPNADP+ oxidoreductase, EC 1.1.1.100
   7-methyl-3-oxo-octanoyl-ACP + H+ + NADPH <=> 7-methyl-3-hydroxy-octanoyl-ACP + NADP+  (cytosol)
   Genes: SEEE1565_RS38235
   MetaNetX MNXR27663

51. 7-methyl-3-hydroxy-octanoyl-ACP hydro-lyase, EC 4.2.1.59
   7-methyl-3-hydroxy-octanoyl-ACP => 7-methyl-trans-oct-2-enoyl-ACP + H2O  (cytosol)
   MetaNetX MNXR27664

52. 7-methyl-trans-oct-2-enoyl-ACPNAD+ oxidoreductase (A-specific), EC 1.3.1.9
   7-methyl-trans-oct-2-enoyl-ACP + H+ + NADH => 7-methyl-octanoyl-ACP + NAD+  (cytosol)
   Genes: SEEE1565_RS31755
   MetaNetX MNXR27714

53. 7-methyl-octanoyl-ACPmalonyl-[acyl-carrier-protein] C-acyltransferase (decarboxylating), EC 2.3.1.41
   7-methyl-octanoyl-ACP + H+ + Malonyl-[acyl-carrier protein] => 9-methyl-3-oxo-decanoyl-ACP + acyl carrier protein + CO2  (cytosol)
   Genes: SEEE1565_RS38225 and SEEE1565_RS38245
   MetaNetX MNXR47563

54. 9-methyl-3-oxo-decanoyl-ACPNADP+ oxidoreductase, EC 1.1.1.100
   9-methyl-3-oxo-decanoyl-ACP + H+ + NADPH <=> 9-methyl-3-hydroxy-decanoyl-ACP + NADP+  (cytosol)
   Genes: SEEE1565_RS38235
   MetaNetX MNXR27667

55. 9-methyl-3-hydroxy-decanoyl-ACP hydro-lyase, EC 4.2.1.59
   9-methyl-3-hydroxy-decanoyl-ACP => 9-methyl-trans-dec-2-enoyl-ACP + H2O  (cytosol)
   MetaNetX MNXR27668

56. 9-methyl-trans-dec-2-enoyl-ACPNAD+ oxidoreductase (A-specific), EC 1.3.1.9
   9-methyl-trans-dec-2-enoyl-ACP + H+ + NADH => 9-methyl-decanoyl-ACP + NAD+  (cytosol)
   Genes: SEEE1565_RS31755
   MetaNetX MNXR27715

57. 9-methyl-decanoyl-ACPmalonyl-[acyl-carrier-protein] C-acyltransferase (decarboxylating), EC 2.3.1.41
   9-methyl-decanoyl-ACP + H+ + Malonyl-[acyl-carrier protein] => 11-methyl-3-oxo-dodecanoyl-ACP + acyl carrier protein + CO2  (cytosol)
   Genes: SEEE1565_RS38245 and SEEE1565_RS38225
   MetaNetX MNXR47564

58. 11-methyl-3-oxo-dodecanoyl-ACPNADP+ oxidoreductase, EC 1.1.1.100
   11-methyl-3-oxo-dodecanoyl-ACP + H+ + NADPH <=> 11-methyl-3-hydroxy-dodecanoyl-ACP + NADP+  (cytosol)
   Genes: SEEE1565_RS38235
   MetaNetX MNXR27671

59. 11-methyl-3-hydroxy-dodecanoyl-ACP hydro-lyase, EC 4.2.1.59
   11-methyl-3-hydroxy-dodecanoyl-ACP => 11-methyl-trans-dodec-2-enoyl-ACP + H2O  (cytosol)
   MetaNetX MNXR27672

60. 11-methyl-trans-dodec-2-enoyl-ACPNAD+ oxidoreductase (A-specific), EC 1.3.1.9
   11-methyl-trans-dodec-2-enoyl-ACP + H+ + NADH => 11-methyl-dodecanoyl-ACP + NAD+  (cytosol)
   Genes: SEEE1565_RS31755
   MetaNetX MNXR27716

61. 4-methyl-3-oxo-hexanoyl-ACPmalonyl-[acyl-carrier-protein] C-acyltransferase (decarboxylating), EC 2.3.1.41
   2-methylbutanoyl-ACP,2-methylbutyryl-ACP + H+ + Malonyl-[acyl-carrier protein] => 4-methyl-3-oxo-hexanoyl-ACP + acyl carrier protein + CO2  (cytosol)
   Genes: SEEE1565_RS38245 and SEEE1565_RS38225
   MetaNetX MNXR47554

62. 4-methyl-3-oxo-hexanoyl-ACPNADP+ oxidoreductase, EC 1.1.1.100
   4-methyl-3-oxo-hexanoyl-ACP + H+ + NADPH <=> 4-methyl-3-hydroxy-hexanoyl-ACP + NADP+  (cytosol)
   Genes: SEEE1565_RS38235
   MetaNetX MNXR27634

63. 4-methyl-3-hydroxy-hexanoyl-ACP hydro-lyase, EC 4.2.1.59
   4-methyl-3-hydroxy-hexanoyl-ACP => 4-methyl-trans-hex-2-enoyl-ACP + H2O  (cytosol)
   MetaNetX MNXR27635

64. 4-methyl-trans-hex-2-enoyl-ACPNAD+ oxidoreductase (A-specific), EC 1.3.1.9
   4-methyl-trans-hex-2-enoyl-ACP + H+ + NADH => 4-methyl-hexanoyl-ACP + NAD+  (cytosol)
   Genes: SEEE1565_RS31755
   MetaNetX MNXR27707

65. 4-methyl-hexanoyl-ACPmalonyl-[acyl-carrier-protein] C-acyltransferase (decarboxylating), EC 2.3.1.41
   4-methyl-hexanoyl-ACP + H+ + Malonyl-[acyl-carrier protein] => 6-methyl-3-oxo-octanoyl-ACP + acyl carrier protein + CO2  (cytosol)
   Genes: SEEE1565_RS38245 and SEEE1565_RS38225
   MetaNetX MNXR47555

66. 6-methyl-3-oxo-octanoyl-ACPNADP+ oxidoreductase, EC 1.1.1.100
   6-methyl-3-oxo-octanoyl-ACP + H+ + NADPH <=> 6-methyl-3-hydroxy-octanoyl-ACP + NADP+  (cytosol)
   Genes: SEEE1565_RS38235
   MetaNetX MNXR27638

67. 6-methyl-3-hydroxy-octanoyl-ACP hydro-lyase, EC 4.2.1.59
   6-methyl-3-hydroxy-octanoyl-ACP => 6-methyl-trans-oct-2-enoyl-ACP + H2O  (cytosol)
   MetaNetX MNXR27639

68. 6-methyl-trans-oct-2-enoyl-ACPNAD+ oxidoreductase (A-specific), EC 1.3.1.9
   6-methyl-trans-oct-2-enoyl-ACP + H+ + NADH => 6-methyl-octanoyl-ACP + NAD+  (cytosol)
   Genes: SEEE1565_RS31755
   MetaNetX MNXR27708

69. 6-methyl-octanoyl-ACPmalonyl-[acyl-carrier-protein] C-acyltransferase (decarboxylating), EC 2.3.1.41
   6-methyl-octanoyl-ACP + H+ + Malonyl-[acyl-carrier protein] => 8-methyl-3-oxo-decanoyl-ACP + acyl carrier protein + CO2  (cytosol)
   Genes: SEEE1565_RS38225 and SEEE1565_RS38245
   MetaNetX MNXR47556

70. 8-methyl-3-oxo-decanoyl-ACPNADP+ oxidoreductase, EC 1.1.1.100
   8-methyl-3-oxo-decanoyl-ACP + H+ + NADPH <=> 8-methyl-3-hydroxy-decanoyl-ACP + NADP+  (cytosol)
   Genes: SEEE1565_RS38235
   MetaNetX MNXR27642

71. 8-methyl-3-hydroxy-decanoyl-ACP hydro-lyase, EC 4.2.1.59
   8-methyl-3-hydroxy-decanoyl-ACP => 8-methyl-trans-dec-2-enoyl-ACP + H2O  (cytosol)
   MetaNetX MNXR27643

72. 8-methyl-trans-dec-2-enoyl-ACPNAD+ oxidoreductase (A-specific), EC 1.3.1.9
   8-methyl-trans-dec-2-enoyl-ACP + H+ + NADH => 8-methyl-decanoyl-ACP + NAD+  (cytosol)
   Genes: SEEE1565_RS31755
   MetaNetX MNXR27709

73. 8-methyl-decanoyl-ACPmalonyl-[acyl-carrier-protein] C-acyltransferase (decarboxylating), EC 2.3.1.41
   8-methyl-decanoyl-ACP + H+ + Malonyl-[acyl-carrier protein] => 10-methyl-3-oxo-dodecanoyl-ACP + acyl carrier protein + CO2  (cytosol)
   Genes: SEEE1565_RS38225 and SEEE1565_RS38245
   MetaNetX MNXR47557

74. 10-methyl-3-oxo-dodecanoyl-ACPNADP+ oxidoreductase, EC 1.1.1.100
   10-methyl-3-oxo-dodecanoyl-ACP + H+ + NADPH <=> 10-methyl-3-hydroxy-dodecanoyl-ACP + NADP+  (cytosol)
   Genes: SEEE1565_RS38235
   MetaNetX MNXR27646

75. 10-methyl-3-hydroxy-dodecanoyl-ACP hydro-lyase, EC 4.2.1.59
   10-methyl-3-hydroxy-dodecanoyl-ACP => 10-methyl-trans-dodec-2-enoyl-ACP + H2O  (cytosol)
   MetaNetX MNXR27647

76. 10-methyl-trans-dodec-2-enoyl-ACPNAD+ oxidoreductase (A-specific), EC 1.3.1.9
   10-methyl-trans-dodec-2-enoyl-ACP + H+ + NADH => 10-methyl-dodecanoyl-ACP + NAD+  (cytosol)
   Genes: SEEE1565_RS31755
   MetaNetX MNXR27710

77. 4-methyl-pentanoyl-ACPmalonyl-[acyl-carrier-protein] C-acyltransferase (decarboxylating), EC 2.3.1.41
   4-methyl-pentanoyl-ACP + H+ + Malonyl-[acyl-carrier protein] => 6-methyl-3-oxo-heptanoyl-ACP + acyl carrier protein + CO2  (cytosol)
   Genes: SEEE1565_RS38245 and SEEE1565_RS38225
   MetaNetX MNXR47569

78. 6-methyl-3-oxo-heptanoyl-ACPNADP+ oxidoreductase, EC 1.1.1.100
   6-methyl-3-oxo-heptanoyl-ACP + H+ + NADPH <=> 6-methyl-3-hydroxy-heptanoyl-ACP + NADP+  (cytosol)
   Genes: SEEE1565_RS38235
   MetaNetX MNXR27688

79. 3-oxoacyl-[acyl-carrier-protein] synthase (n-C6:0), EC 2.3.1.41
   Butyryl-ACP (n-C4:0ACP) + H+ + Malonyl-[acyl-carrier protein] => 3-Oxohexanoyl-[acyl-carrier protein] + acyl carrier protein + CO2  (cytosol)
   Genes: (SEEE1565_RS38225 and SEEE1565_RS38245) or SEEE1565_RS28615
   MetaNetX MNXR81385

80. 3-oxoacyl-[acyl-carrier-protein] reductase (n-C6:0), EC 1.1.1.100
   3-Oxohexanoyl-[acyl-carrier protein] + H+ + NADPH <=> (R)-3-Hydroxyhexanoyl-[acyl-carrier protein] + NADP+  (cytosol)
   Genes: SEEE1565_RS38235
   MetaNetX MNXR68190

81. 3-hydroxyacyl-[acyl-carrier-protein] dehydratase (n-C6:0), EC 4.2.1.59
   (R)-3-Hydroxyhexanoyl-[acyl-carrier protein] => H2O + trans-Hex-2-enoyl-[acyl-carrier protein]  (cytosol)
   MetaNetX MNXR68177

82. enoyl-[acyl-carrier-protein] reductase (NADH) (n-C6:0), EC 1.3.1.9
   H+ + NADH + trans-Hex-2-enoyl-[acyl-carrier protein] => Hexanoyl-ACP (n-C6:0ACP) + NAD+  (cytosol)
   Genes: SEEE1565_RS31755
   MetaNetX MNXR68780

83. 3-oxoacyl-[acyl-carrier-protein] synthase (n-C8:0), EC 2.3.1.41
   H+ + Hexanoyl-ACP (n-C6:0ACP) + Malonyl-[acyl-carrier protein] => 3-Oxooctanoyl-[acyl-carrier protein] + acyl carrier protein + CO2  (cytosol)
   Genes: (SEEE1565_RS38245 and SEEE1565_RS38225) or SEEE1565_RS28615
   MetaNetX MNXR81386

84. 3-oxoacyl-[acyl-carrier-protein] reductase (n-C8:0), EC 1.1.1.100
   3-Oxooctanoyl-[acyl-carrier protein] + H+ + NADPH <=> (R)-3-Hydroxyoctanoyl-[acyl-carrier protein] + NADP+  (cytosol)
   Genes: SEEE1565_RS38235
   MetaNetX MNXR68191

85. 3-hydroxyacyl-[acyl-carrier-protein] dehydratase (n-C8:0), EC 4.2.1.59
   (R)-3-Hydroxyoctanoyl-[acyl-carrier protein] => H2O + trans-Oct-2-enoyl-[acyl-carrier protein]  (cytosol)
   MetaNetX MNXR68178

86. enoyl-[acyl-carrier-protein] reductase (NADH) (n-C8:0), EC 1.3.1.9
   H+ + NADH + trans-Oct-2-enoyl-[acyl-carrier protein] => NAD+ + Octanoyl-ACP (n-C8:0ACP)  (cytosol)
   Genes: SEEE1565_RS31755
   MetaNetX MNXR68782

87. 6-methyl-heptanoyl-ACPmalonyl-[acyl-carrier-protein] C-acyltransferase (decarboxylating), EC 2.3.1.41
   6-methyl-heptanoyl-ACP + H+ + Malonyl-[acyl-carrier protein] => 8-methyl-3-oxo-nonanoyl-ACP + acyl carrier protein + CO2  (cytosol)
   Genes: SEEE1565_RS38245 and SEEE1565_RS38225
   MetaNetX MNXR47570

88. 8-methyl-3-oxo-nonanoyl-ACPNADP+ oxidoreductase, EC 1.1.1.100
   8-methyl-3-oxo-nonanoyl-ACP + H+ + NADPH <=> 8-methyl-3-hydroxy-nonanoyl-ACP + NADP+  (cytosol)
   Genes: SEEE1565_RS38235
   MetaNetX MNXR27692

89. 8-methyl-nonanoyl-ACPmalonyl-[acyl-carrier-protein] C-acyltransferase (decarboxylating), EC 2.3.1.41
   8-methyl-nonanoyl-ACP + H+ + Malonyl-[acyl-carrier protein] => 10-methyl-3-oxo-undecanoyl-ACP + acyl carrier protein + CO2  (cytosol)
   Genes: SEEE1565_RS38225 and SEEE1565_RS38245
   MetaNetX MNXR47571

90. 10-methyl-3-oxo-undecanoyl-ACPNADP+ oxidoreductase, EC 1.1.1.100
   10-methyl-3-oxo-undecanoyl-ACP + H+ + NADPH <=> 10-methyl-3-hydroxy-undecanoyl-ACP + NADP+  (cytosol)
   Genes: SEEE1565_RS38235
   MetaNetX MNXR27696

91. beta-ketoacyl-ACP synthase, EC 2.3.1.41
   Acetyl-ACP + H+ + Malonyl-[acyl-carrier protein] => acyl carrier protein + Acetoacetyl-ACP + CO2  (cytosol)
   Genes: (SEEE1565_RS38245 and SEEE1565_RS38225) or SEEE1565_RS28615
   MetaNetX MNXR83172

92. 3-oxoacyl-[acyl-carrier-protein] reductase (n-C4:0), EC 1.1.1.100
   Acetoacetyl-ACP + H+ + NADPH <=> (3R)-3-Hydroxyacyl-[acyl-carrier protein] + NADP+  (cytosol)
   Genes: SEEE1565_RS38235
   MetaNetX MNXR74285

93. 3-hydroxyacyl-[acyl-carrier-protein] dehydratase (n-C4:0), EC 4.2.1.59
   (3R)-3-Hydroxyacyl-[acyl-carrier protein] => But-2-enoyl-[acyl-carrier protein] + H2O  (cytosol)
   MetaNetX MNXR71008

94. enoyl-[acyl-carrier-protein] reductase (NADH) (n-C4:0), EC 1.3.1.9
   But-2-enoyl-[acyl-carrier protein] + H+ + NADH => Butyryl-ACP (n-C4:0ACP) + NAD+  (cytosol)
   Genes: SEEE1565_RS31755

95. 12-methyl-trans-tridec-2-enoyl-ACPNAD+ oxidoreductase (A-specific), EC 1.3.1.9
   12-methyl-trans-tridec-2-enoyl-ACP + H+ + NADH => 12-methyl-tridecanoyl-ACP + NAD+  (cytosol)
   Genes: SEEE1565_RS31755
   MetaNetX MNXR27723

96. 14-methyl-trans-pentadec-2-enoyl-ACPNAD+ oxidoreductase (A-specific), EC 1.3.1.9
   14-methyl-trans-pentadec-2-enoyl-ACP + H+ + NADH => 14-methyl-pentadecanoyl-ACP + NAD+  (cytosol)
   Genes: SEEE1565_RS31755
   MetaNetX MNXR27724

97. 4-methyl-trans-pent-2-enoyl-ACPNAD+ oxidoreductase (A-specific), EC 1.3.1.9
   4-methyl-trans-pent-2-enoyl-ACP + H+ + NADH => 4-methyl-pentanoyl-ACP + NAD+  (cytosol)
   Genes: SEEE1565_RS31755
   MetaNetX MNXR27719

98. 6-methyl-trans-hept-2-enoyl-ACPNAD+ oxidoreductase (A-specific), EC 1.3.1.9
   6-methyl-trans-hept-2-enoyl-ACP + H+ + NADH => 6-methyl-heptanoyl-ACP + NAD+  (cytosol)
   Genes: SEEE1565_RS31755
   MetaNetX MNXR27720

99. 8-methyl-trans-non-2-enoyl-ACPNAD+ oxidoreductase (A-specific), EC 1.3.1.9
   8-methyl-trans-non-2-enoyl-ACP + H+ + NADH => 8-methyl-nonanoyl-ACP + NAD+  (cytosol)
   Genes: SEEE1565_RS31755
   MetaNetX MNXR27721

100. 3-hydroxyacyl-CoA dehydratase (3-hydroxyisobutyryl-CoA), EC 4.2.1.17
   2-Methylprop-2-enoyl-CoA + H2O => (S)-3-Hydroxyisobutyryl-CoA  (cytosol)
   Genes: SEEE1565_RS45560 or SEEE1565_RS28565
   MetaNetX MNXR32870

101. 2-Methylprop-2-enoyl-CoA (2-Methylbut-2-enoyl-CoA), EC 4.2.1.17
   2-methylcrotonoyl-CoA(4-) + H2O <=> (2S,3S)-3-hydroxy-2-methylbutanoyl-CoA(4-)  (cytosol)
   Genes: SEEE1565_RS45560 or SEEE1565_RS28565
   MetaNetX MNXR1873

102. 3-hydroxyacyl-CoA dehydrogenase (2-Methylacetoacetyl-CoA), EC 1.1.1.35
   (2S,3S)-3-hydroxy-2-methylbutanoyl-CoA(4-) + NAD+ <=> 2-methylacetoacetyl-CoA(4-) + H+ + NADH  (cytosol)
   Genes: unknown gene and (SEEE1565_RS28565 or SEEE1565_RS45560)
   MetaNetX MNXR2909

103. Fatty-Acid- Coenzyme A Ligase (Tetradecanoate), EC 6.2.1.3
   ATP + CoA + tetradecanoate (n-C14:0) => AMP + Diphosphate + Tetradecanoyl-CoA (n-C14:0CoA)  (cytosol)
   Genes: SEEE1565_RS31175

104. C160 Fatty Acid Activation, EC 6.2.1.3
   ATP + CoA + Hexadecanoate (n-C16:0) => AMP + Palmitoyl-CoA (n-C16:0CoA) + Diphosphate  (cytosol)
   Genes: SEEE1565_RS31175

105. Fatty-Acid- Coenzyme A Ligase (Hexadecenoate)
   ATP + CoA + Hexadecenoate (n-C16:1) <=> AMP + Hexadecenoyl-CoA (n-C16:1CoA) + Diphosphate  (cytosol)
   Genes: SEEE1565_RS31175
   MetaNetX MNXR99156

106. C180 Fatty Acid Activation, EC 6.2.1.3
   ATP + CoA + octadecanoate (n-C18:0) => AMP + Diphosphate + Stearoyl-CoA (n-C18:0CoA)  (cytosol)
   Genes: SEEE1565_RS31175

107. C181 Fatty Acid Activation, EC 6.2.1.3
   ATP + CoA + octadecenoate (n-C18:1) => AMP + Octadecenoyl-CoA (n-C18:1CoA) + Diphosphate  (cytosol)
   Genes: SEEE1565_RS31175

108. fatty-acid--CoA ligase (ANTEISO15), EC 6.2.1.3
   ATP + CoA + Fatty acid (Anteiso-C15:0) <=> fa4coa,Anteiso-C15:0 CoA Anteisopentadecanoyl-CoA + AMP + Diphosphate  (cytosol)
   Genes: SEEE1565_RS31175
   MetaNetX MNXR27602

109. fatty-acid--CoA ligase (ANTEISO17), EC 6.2.1.3
   ATP + CoA + Fatty acid (Anteiso-C17:0) <=> fa12coa,Anteiso-C17:0 CoA Anteisoheptadecanoyl-CoA + AMP + Diphosphate  (cytosol)
   Genes: SEEE1565_RS31175
   MetaNetX MNXR27605

110. fatty-acid--CoA ligase (ISO14), EC 6.2.1.3
   ATP + CoA + Fatty acid (Iso-C14:0) <=> AMP + fa1coa,Iso-C14:0 CoA Isotetradecanoyl-CoA + Diphosphate  (cytosol)
   Genes: SEEE1565_RS31175
   MetaNetX MNXR27601

111. fatty-acid--CoA ligase (ISO15), EC 6.2.1.3
   ATP + CoA + Fatty acid (Iso-C15:0) <=> AMP + fa3coa,Iso-C15:0 CoA Isopentadecanoyl-CoA + Diphosphate  (cytosol)
   Genes: SEEE1565_RS31175
   MetaNetX MNXR27603

112. fatty-acid--CoA ligase (ISO16), EC 6.2.1.3
   ATP + CoA + Fatty acid (iso-C16:0) <=> AMP + fa6coa,Iso-C16:0 CoA Isohexadecanoyl-CoA + Diphosphate  (cytosol)
   Genes: SEEE1565_RS31175
   MetaNetX MNXR27604

113. fatty-acid--CoA ligase (ISO17), EC 6.2.1.3
   ATP + CoA + Fatty acid (Iso-C17:0) <=> AMP + fa11coa, Iso-C17:0 CoA Isoheptadecanoyl-CoA + Diphosphate  (cytosol)
   Genes: SEEE1565_RS31175
   MetaNetX MNXR27606

114. 3-hydroxyacyl-CoA dehydrogenase (acetoacetyl-CoA), EC 1.1.1.35
   Acetoacetyl-CoA + H+ + NADH <=> (S)-3-hydroxybutanoyl-CoA(4-) + NAD+  (cytosol)
   Genes: (SEEE1565_RS28565 or SEEE1565_RS45560) and unknown gene
   MetaNetX MNXR2899

115. 3-hydroxyacyl-CoA dehydratase (3-hydroxybutanoyl-CoA), EC 4.2.1.17
   (S)-3-hydroxybutanoyl-CoA(4-) <=> crotonoyl-CoA(4-) + H2O  (cytosol)
   Genes: SEEE1565_RS28565 or SEEE1565_RS45560
   MetaNetX MNXR1863

116. 3-hydroxyacyl-CoA dehydrogenase (3-oxohexanoyl-CoA), EC 1.1.1.35
   3-Oxohexanoyl-CoA + H+ + NADH <=> (S)-3-Hydroxyhexanoyl-CoA + NAD+  (cytosol)
   Genes: unknown gene and (SEEE1565_RS45560 or SEEE1565_RS28565)
   MetaNetX MNXR2901

117. 3-hydroxyacyl-CoA dehydrogenase (3-oxooctanoyl-CoA), EC 1.1.1.35
   3-Oxooctanoyl-CoA + H+ + NADH <=> (S)-3-Hydroxyoctanoyl-CoA + NAD+  (cytosol)
   Genes: (SEEE1565_RS45560 or SEEE1565_RS28565) and unknown gene
   MetaNetX MNXR2902

118. 3-hydroxyacyl-CoA dehydratase (3-hydroxyoctanoyl-CoA), EC 4.2.1.17
   (S)-3-Hydroxyoctanoyl-CoA <=> H2O + trans-Oct-2-enoyl-CoA  (cytosol)
   Genes: SEEE1565_RS45560 or SEEE1565_RS28565
   MetaNetX MNXR1867

119. 3-hydroxyacyl-CoA dehydrogenase (3-oxodecanoyl-CoA), EC 1.1.1.35
   3-Oxodecanoyl-CoA + H+ + NADH <=> (S)-3-Hydroxydecanoyl-CoA + NAD+  (cytosol)
   Genes: unknown gene and (SEEE1565_RS45560 or SEEE1565_RS28565)
   MetaNetX MNXR2903

120. 3-hydroxyacyl-CoA dehydratase (3-hydroxydecanoyl-CoA), EC 4.2.1.17
   (S)-3-Hydroxydecanoyl-CoA <=> trans-Dec-2-enoyl-CoA + H2O  (cytosol)
   Genes: SEEE1565_RS45560 or SEEE1565_RS28565
   MetaNetX MNXR1868

121. 3-hydroxyacyl-CoA dehydrogenase (3-oxododecanoyl-CoA), EC 1.1.1.35
   3-Oxododecanoyl-CoA + H+ + NADH <=> (S)-3-Hydroxydodecanoyl-CoA + NAD+  (cytosol)
   Genes: (SEEE1565_RS28565 or SEEE1565_RS45560) and unknown gene
   MetaNetX MNXR2904

122. 3-hydroxyacyl-CoA dehydratase (3-hydroxydodecanoyl-CoA), EC 4.2.1.17
   (S)-3-Hydroxydodecanoyl-CoA <=> trans-Dodec-2-enoyl-CoA + H2O  (cytosol)
   Genes: SEEE1565_RS45560 or SEEE1565_RS28565
   MetaNetX MNXR1869

123. 3-hydroxyacyl-CoA dehydrogenase (3-oxotetradecanoyl-CoA), EC 1.1.1.35
   3-Oxotetradecanoyl-CoA + H+ + NADH <=> (S)-3-Hydroxytetradecanoyl-CoA + NAD+  (cytosol)
   Genes: unknown gene and (SEEE1565_RS45560 or SEEE1565_RS28565)
   MetaNetX MNXR2905

124. 3-hydroxyacyl-CoA dehydratase (3-hydroxytetradecanoyl-CoA), EC 4.2.1.17
   (S)-3-Hydroxytetradecanoyl-CoA <=> H2O + trans-Tetradec-2-enoyl-CoA  (cytosol)
   Genes: SEEE1565_RS45560 or SEEE1565_RS28565
   MetaNetX MNXR1870

125. 3-hydroxyacyl-CoA dehydrogenase (3-oxohexadecanoyl-CoA), EC 1.1.1.35
   3-oxopalmitoyl-CoA(4-) + H+ + NADH <=> (S)-3-Hydroxyhexadecanoyl-CoA + NAD+  (cytosol)
   Genes: (SEEE1565_RS28565 or SEEE1565_RS45560) and unknown gene
   MetaNetX MNXR2906

126. 3-hydroxyacyl-CoA dehydratase (3-hydroxyhexadecanoyl-CoA), EC 4.2.1.17
   (S)-3-Hydroxyhexadecanoyl-CoA <=> H2O + trans-Hexadec-2-enoyl-CoA  (cytosol)
   Genes: SEEE1565_RS28565 or SEEE1565_RS45560
   MetaNetX MNXR1871

127. 3-hydroxyadipyl-CoA dehydrogenase (NADH), EC 1.1.1.35
   (3S)-3-Hydroxyadipyl-CoA + NAD+ => H+ + NADH + 3-Oxoadipyl-CoA  (cytosol)
   Genes: (SEEE1565_RS28565 or SEEE1565_RS45560) and unknown gene
   MetaNetX MNXR60328

Genes: SEEE1565_RS38235, SEEE1565_RS38245, SEEE1565_RS38225, SEEE1565_RS28615, SEEE1565_RS31755, SEEE1565_RS28565, SEEE1565_RS45560, SEEE1565_RS31175

Subsystem: Fatty acid synthesis